methylaspartate cycle in an organism or community that the file does not name
Subsystem of filtered-Reactions.tbl (DriesClose/Validation-PaRMMoSaHN), a genome-scale metabolic model of an organism or community that the file does not name. It holds 16 reactions and 10 genes.

1. L-Glutamate:NAD+ oxidoreductase (deaminating) (rxn00182_c0), EC 1.4.1.2
   H2O + NAD + L-Glutamate <=> H+ + NH3 + NADH + 2-Oxoglutarate  (cytosol)
   Genes: NOEMGP_08955 or NOEMGP_13105 or NOEMGP_13325

2. citrate hydroxymutase (rxn00973_c0), EC 4.2.1.3, 4.2.1.4
   Citrate <=> Isocitrate  (cytosol)
   Genes: NOEMGP_00490 or NOEMGP_01900

3. isocitrate hydro-lyase (cis-aconitate-forming) (rxn01388_c0), EC 4.2.1.3, 4.2.1.4
   Isocitrate <=> H2O + cis-Aconitate  (cytosol)
   Genes: NOEMGP_00490 or NOEMGP_01900

4. citrate hydro-lyase (cis-aconitate-forming) (rxn00974_c0), EC 4.2.1.3, 4.2.1.4
   Citrate <=> H2O + cis-Aconitate  (cytosol)
   Genes: NOEMGP_00490 or NOEMGP_01900

5. isocitrate hydro-lyase (cis-aconitate-forming) (rxn15280_c0), EC 4.2.1.3, 4.2.1.4
   D-threo-Isocitric acid <=> H2O + cis-Aconitate  (cytosol)
   Genes: NOEMGP_00490 or NOEMGP_01900

6. isocitrate hydro-lyase (cis-aconitate-forming) (rxn15281_c0), EC 4.2.1.3, 4.2.1.4
   D-erythro-Isocitric acid <=> H2O + cis-Aconitate  (cytosol)
   Genes: NOEMGP_00490 or NOEMGP_01900

7. Propanoyl-CoA:carbon-dioxide ligase (ADP-forming) (rxn01355_c0), EC 6.4.1.3
   ATP + H2CO3 + Propionyl-CoA => H+ + ADP + Phosphate + D-methylmalonyl-CoA  (cytosol)
   Genes: NOEMGP_03770 or NOEMGP_04045 or NOEMGP_11075

8. butanoyl-CoA:carbon-dioxide ligase (ADP-forming) (rxn14157_c0), EC 6.4.1.3
   4 H+ + ATP + H2CO3 + Butyryl-CoA => ADP + Phosphate + Ethylmalonyl-CoA  (cytosol)
   Genes: NOEMGP_03770 or NOEMGP_04045 or NOEMGP_11075

9. citrate hydroxymutase (rxn15171_c0), EC 4.2.1.3, 4.2.1.4
   Citrate <=> D-threo-Isocitric acid  (cytosol)
   Genes: NOEMGP_00490 or NOEMGP_01900

10. citrate hydroxymutase (rxn15172_c0), EC 4.2.1.3, 4.2.1.4
   Citrate <=> D-erythro-Isocitric acid  (cytosol)
   Genes: NOEMGP_00490 or NOEMGP_01900

11. fumarate reductase (rxn08527_c0), EC 1.3.5.1
   Fumarate + Menaquinol 8 => Succinate + Menaquinone 8  (cytosol)
   Genes: NOEMGP_18235 or NOEMGP_18240

12. fumarate reductase complex (i.e. FRD, involved in anaerobic respiration, repressed in aerobic respiration) (rxn09272_c0), EC 1.3.5.1
   Succinate + Ubiquinone-8 => Fumarate + Ubiquinol-8  (cytosol)
   Genes: NOEMGP_18235 or NOEMGP_18240

13. fumarate reductase (rxn08528_c0), EC 1.3.5.1
   Fumarate + 2-Demethylmenaquinol 8 => Succinate + 2-Demethylmenaquinone 8  (cytosol)
   Genes: NOEMGP_18235 or NOEMGP_18240

14. Succinic dehydrogenase (rxn09417_c0), EC 1.3.5.1
   Succinate + Ubiquinone-6 => Fumarate + Ubiquinol-6  (cytosol)
   Genes: NOEMGP_18235 or NOEMGP_18240

15. succinate dehydrogenase (menaquinol 7:0 proton) (rxn13706_c0), EC 1.3.5.1
   Fumarate [cytosol] + mql7 [extracellular space] <=> Succinate [cytosol] + Menaquinone 7 [extracellular space]
   Genes: NOEMGP_18235 or NOEMGP_18240

16. succinate dehydrogenase (methylmenaquinol 7: 0proton) (rxn13707_c0), EC 1.3.5.1
   Fumarate [cytosol] + methymenaquinol 7 [extracellular space] => Succinate [cytosol] + methylmenaquinone 7 [extracellular space]
   Genes: NOEMGP_18235 or NOEMGP_18240

Genes: NOEMGP_08955, NOEMGP_13105, NOEMGP_13325, NOEMGP_00490, NOEMGP_01900, NOEMGP_03770, NOEMGP_04045, NOEMGP_11075, NOEMGP_18235, NOEMGP_18240